Glutathione metabolism in Roseburia inulinivorans DSM 16841
Subsystem of . (ModelSEED/MicrobiomeNotebooks), a genome-scale metabolic model of Roseburia inulinivorans DSM 16841. It holds 3 reactions and 4 genes.
The model file names no subsystems; reactions are grouped by the subsystem or pathway that their identifiers have in BiGG, VMH, KEGG or MetaCyc, so a group may be only a fragment of its pathway.

1. (5-L-Glutamyl)-L-amino-acid 5-glutamyltransferase (cyclizing), EC 2.3.2.4
   gamma-Glutamylcysteine => L-Cysteine + 5-Oxoproline  (cytosol)
   Genes: ANKNCD_09510 or ANKNCD_18225

2. L-cysteinylglycine dipeptidase, EC 3.4.11.1, 3.4.11.2, 3.4.11.23
   H2O + Cys-Gly <=> Glycine + L-Cysteine  (cytosol)
   Genes: ANKNCD_07020

3. Glutathione:hydrogen-peroxide oxidoreductase, EC 1.11.1.9
   H2O2 + 2 GSH => 2 H2O + Oxidized glutathione  (cytosol)
   Genes: ANKNCD_03510

Genes: ANKNCD_09510, ANKNCD_18225, ANKNCD_07020, ANKNCD_03510